GCF_039521305.1 (pascalaldo/bigg_models_data): Butanoate metabolism
Organism: an organism or community that the file does not name
13 reactions and 10 genes.
The model file names no subsystems; reactions are grouped by the subsystem or pathway that their identifiers have in BiGG, VMH, KEGG or MetaCyc, so a group may be only a fragment of its pathway.

1. AAAN
   Acetaldehyde + Acetyl-CoA + H+ + Nicotinamide adenine dinucleotide - reduced <-> S-acetoin + Coenzyme A + Nicotinamide adenine dinucleotide  (cytosol)

2. Alcohol dehydrogenase (butanol) NADP depnedent, EC 1.1.1.-, 1.1.1.1, 1.1.1.188, 1.1.1.2, 1.1.1.21
   Butanol + Nicotinamide adenine dinucleotide phosphate -> Butanal + H+ + Nicotinamide adenine dinucleotide phosphate - reduced  (cytosol)
   Genes: CLOINNGCF_039521305_00305

3. 3-HYDROXYBUTYRATE-DEHYDROGENASE-RXN, EC 1.1.1.30
   (R)-3-Hydroxybutanoate + Nicotinamide adenine dinucleotide <-> Acetoacetate + H+ + Nicotinamide adenine dinucleotide - reduced  (cytosol)
   Genes: CLOINNGCF_039521305_02945

4. R R  butanediol dehydrogenase, EC 1.1.1.4
   R R 2 3 Butanediol + Nicotinamide adenine dinucleotide <-> R Acetoin + H+ + Nicotinamide adenine dinucleotide - reduced  (cytosol)
   Genes: CLOINNGCF_039521305_07290 or CLOINNGCF_039521305_07530

5. Acetoin dehydrogenase, EC 1.1.1.303
   R Acetoin + Nicotinamide adenine dinucleotide -> Diacetyl + H+ + Nicotinamide adenine dinucleotide - reduced  (cytosol)
   Genes: CLOINNGCF_039521305_07685

6. ACTD_1
   Diacetyl + Nicotinamide adenine dinucleotide - reduced + H+ -> R Acetoin + Nicotinamide adenine dinucleotide  (cytosol)
   Genes: CLOINNGCF_039521305_00230

7. Acetoin dehydrogenase
   R Acetoin + Nicotinamide adenine dinucleotide phosphate -> Diacetyl + H+ + Nicotinamide adenine dinucleotide phosphate - reduced  (cytosol)
   Genes: CLOINNGCF_039521305_07685

8. SAOR
   Diacetyl + Nicotinamide adenine dinucleotide - reduced + H+ -> S-acetoin + Nicotinamide adenine dinucleotide  (cytosol)
   Genes: CLOINNGCF_039521305_00230

9. Butyrate kinase, EC 2.7.2.7
   ATP + Butyrate (n-C4:0) <-> ADP + Butanoyl phosphate  (cytosol)

10. Phosphate butyryltransferase, EC 2.3.1.19
   Butanoyl-CoA + Phosphate <-> Butanoyl phosphate + Coenzyme A  (cytosol)
   Genes: CLOINNGCF_039521305_06100

11. 3-Hydroxybutanoyl-CoA:NADP+ oxidoreductase, EC 1.1.1.157, 1.1.1.35
   Acetoacetyl-CoA + H+ + Nicotinamide adenine dinucleotide phosphate - reduced <-> (S)-3-Hydroxybutanoyl-CoA + Nicotinamide adenine dinucleotide phosphate  (cytosol)
   Genes: CLOINNGCF_039521305_02315

12. HCO3 equilibration reaction, EC 4.2.1.1
   CO2 + H2O <-> H+ + Bicarbonate  (cytosol)
   Genes: CLOINNGCF_039521305_04015 (can also be spontaneous)

13. T2ECR
   Crotonoyl-CoA + H+ + Nicotinamide adenine dinucleotide phosphate - reduced -> Butanoyl-CoA + Nicotinamide adenine dinucleotide phosphate  (cytosol)
   Genes: CLOINNGCF_039521305_02300